Reactions with no subsystem in an organism or community that the file does not name (part 7 of 14)
Subsystem of pairedModel_3B05_Kbase.sbml_I3M17_Kbase (ashi198/FBA_analysis), a genome-scale metabolic model of an organism or community that the file does not name. It holds 2012 reactions.

858. Succinate semialdehyde NADP plus oxidoreductase (3B05_Kbase.sbml_R_rxn00509_c0)
   H2O + NADP + 4 Oxobutanoate -> 2 H plus + NADPH + Succinate  (cytosol_0)
   Note: PROTEIN_ASSOCIATION:(3B05.fsa_assembly.RAST.CDS.431 or 3B05.fsa_assembly.RAST.CDS.2920)

859. ATP D xylulose 5 phosphotransferase (3B05_Kbase.sbml_R_rxn01199_c0)
   ATP + D Lyxulose -> H plus + ADP + D Xylulose5 phosphate  (cytosol_0)
   Note: PROTEIN_ASSOCIATION:(3B05.fsa_assembly.RAST.CDS.2015 or 3B05.fsa_assembly.RAST.CDS.46)

860. 3R 3 Hydroxybutanoyl acyl carrier protein hydro lyase (3B05_Kbase.sbml_R_rxn05334_c0)
   R 3 Hydroxyoctanoyl acyl carrier protein <-> H2O + 2E Octenoyl acp  (cytosol_0)
   Note: PROTEIN_ASSOCIATION:(3B05.fsa_assembly.RAST.CDS.1948 or 3B05.fsa_assembly.RAST.CDS.467)

861. 12 methyl 3 hydroxy tetra decanoyl ACP hydro lyase (3B05_Kbase.sbml_R_rxn05377_c0)
   12 methyl 3 hydroxy tetra decanoyl ACP <-> H2O + 12 methyl trans tetra dec 2 enoyl ACP  (cytosol_0)
   Note: PROTEIN_ASSOCIATION:3B05.fsa_assembly.RAST.CDS.1948

862. P1 P5 bis5 adenosylpentaphosphate nucleotidohydrolase ATP forming (3B05_Kbase.sbml_R_rxn08137_c0)
   H2O + Bis5 adenosyl pentaphosphate <-> ATP + ADP  (cytosol_0)
   Note: PROTEIN_ASSOCIATION:3B05.fsa_assembly.RAST.CDS.306

863. diphosphate phosphohydrolase (3B05_Kbase.sbml_R_rxn00001_c0)
   PPi + H2O -> H plus + 2 Phosphate  (cytosol_0)
   Note: PROTEIN_ASSOCIATION:3B05.fsa_assembly.RAST.CDS.3180

864. 8 methyl 3 hydroxy decanoyl ACP hydro lyase (3B05_Kbase.sbml_R_rxn05369_c0)
   8 methyl 3 hydroxy decanoyl ACP <-> H2O + 8 methyl trans dec 2 enoyl ACP  (cytosol_0)
   Note: PROTEIN_ASSOCIATION:3B05.fsa_assembly.RAST.CDS.1948

865. diacylglycerol kinase n C14 1 (3B05_Kbase.sbml_R_rxn08296_c0)
   ATP + 1 2 Diacyl sn glycerol ditetradec 7 enoyl -> ADP + 1 2 ditetradec 7 enoyl sn glycerol 3 phosphate  (cytosol_0)
   Note: PROTEIN_ASSOCIATION:(3B05.fsa_assembly.RAST.CDS.2477 or 3B05.fsa_assembly.RAST.CDS.1693)

866. XTP pyrophosphohydrolase (3B05_Kbase.sbml_R_rxn01962_c0)
   H2O + XTP -> PPi + 2 H plus + XMP  (cytosol_0)
   Note: PROTEIN_ASSOCIATION:3B05.fsa_assembly.RAST.CDS.669

867. Pyridoxamine 5 phosphate oxygen oxidoreductase deaminating (3B05_Kbase.sbml_R_rxn00208_c0)
   H2O + O2 + Pyridoxamine phosphate -> NH3 + H2O2 + Pyridoxal phosphate  (cytosol_0)
   Note: PROTEIN_ASSOCIATION:3B05.fsa_assembly.RAST.CDS.974

868. 5 methyl 3 hydroxy hexanoyl ACP hydro lyase (3B05_Kbase.sbml_R_rxn05386_c0)
   5 methyl 3 hydroxy hexanoyl ACP <-> H2O + 5 methyl trans hex 2 enoyl ACP  (cytosol_0)
   Note: PROTEIN_ASSOCIATION:(3B05.fsa_assembly.RAST.CDS.1948 or 3B05.fsa_assembly.RAST.CDS.467)

869. ATP shikimate 3 phosphotransferase (3B05_Kbase.sbml_R_rxn01739_c0)
   ATP + Shikimate -> H plus + ADP + 3 phosphoshikimate  (cytosol_0)
   Note: PROTEIN_ASSOCIATION:3B05.fsa_assembly.RAST.CDS.606

870. guanosine 3 5 bisdiphosphate 3 diphosphohydrolase (3B05_Kbase.sbml_R_rxn00242_c0)
   H2O + Guanosine 3 5 bisdiphosphate -> PPi + GDP  (cytosol_0)
   Note: PROTEIN_ASSOCIATION:3B05.fsa_assembly.RAST.CDS.1209

871. galactarate hydro lyase 5 dehydro 4 deoxy D glucarate forming (3B05_Kbase.sbml_R_rxn03887_c0)
   D Mucic acid -> H2O + 5 Dehydro 4 deoxy D glucarate  (cytosol_0)
   Note: PROTEIN_ASSOCIATION:3B05.fsa_assembly.RAST.CDS.1550

872. 7 methyl 3 hydroxy octanoyl ACP hydro lyase (3B05_Kbase.sbml_R_rxn05390_c0)
   7 methyl 3 hydroxy octanoyl ACP <-> H2O + 7 methyl trans oct 2 enoyl ACP  (cytosol_0)
   Note: PROTEIN_ASSOCIATION:(3B05.fsa_assembly.RAST.CDS.1948 or 3B05.fsa_assembly.RAST.CDS.467)

873. 1D myo Inositol 1 phosphate phosphohydrolase (3B05_Kbase.sbml_R_rxn00881_c0)
   H2O + Inositol 1 phosphate -> Phosphate + L Inositol  (cytosol_0)
   Note: PROTEIN_ASSOCIATION:3B05.fsa_assembly.RAST.CDS.1036

874. ATP L selenomethione S adenosyltransferase (3B05_Kbase.sbml_R_rxn03264_c0)
   ATP + H2O + Selenomethionine -> PPi + H plus + Phosphate + Se Adenosylselenomethionine  (cytosol_0)
   Note: PROTEIN_ASSOCIATION:3B05.fsa_assembly.RAST.CDS.652

875. 3R 3 Hydroxybutanoyl acyl carrier protein hydro lyase (3B05_Kbase.sbml_R_rxn05329_c0)
   R 3 Hydroxybutanoyl acyl carrier protein <-> H2O + But 2 enoyl acyl carrier protein  (cytosol_0)
   Note: PROTEIN_ASSOCIATION:(3B05.fsa_assembly.RAST.CDS.467 or 3B05.fsa_assembly.RAST.CDS.1948)

876. 3 hydroxyacyl acyl carrier protein dehydratase n C4 0 (3B05_Kbase.sbml_R_rxn07981_c0)
   R 3 Hydroxyacyl acyl carrier protein <-> H2O + But 2 enoyl acyl carrier protein  (cytosol_0)
   Note: PROTEIN_ASSOCIATION:3B05.fsa_assembly.RAST.CDS.1948

877. methionyl aminopeptidase (3B05_Kbase.sbml_R_rxn12638_c0)
   H2O + gly pro L -> Glycine + L Proline  (cytosol_0)
   Note: PROTEIN_ASSOCIATION:(3B05.fsa_assembly.RAST.CDS.478 or 3B05.fsa_assembly.RAST.CDS.997 or 3B05.fsa_assembly.RAST.CDS.3320)

878. FACOAL150anteiso (3B05_Kbase.sbml_R_rxn05248_c0)
   ATP + CoA + fa4 -> PPi + AMP + fa4coa  (cytosol_0)
   Note: PROTEIN_ASSOCIATION:(3B05.fsa_assembly.RAST.CDS.885 or 3B05.fsa_assembly.RAST.CDS.267 or 3B05.fsa_assembly.RAST.CDS.2862)

879. N Acetyl D glucosamineanhydrousN Acetylmuramyl tetrapeptide beta 1 4 N acetylglucosaminidase (3B05_Kbase.sbml_R_rxn08078_c0)
   H2O + N Acetyl D glucosamineanhydrousN Acetylmuramyl tetrapeptide <-> N Acetyl D glucosamine + 1 6 anhydrous N Acetylmuramyl tetrapeptide  (cytosol_0)
   Note: PROTEIN_ASSOCIATION:3B05.fsa_assembly.RAST.CDS.2371

880. anhydrous N Acetylmuramyl tetrapeptide amidase (3B05_Kbase.sbml_R_rxn08124_c0)
   H2O + 1 6 anhydrous N Acetylmuramyl tetrapeptide <-> L alanine D glutamate meso 2 6 diaminoheptanedioate D alanine + 1 6 anhydrous N Acetylmuramate  (cytosol_0)
   Note: PROTEIN_ASSOCIATION:(3B05.fsa_assembly.RAST.CDS.1026 or 3B05.fsa_assembly.RAST.CDS.84)

881. UDP N acetylmuramate L alanyl gamma D glutamyl meso diaminopimelate D alanine ligase (3B05_Kbase.sbml_R_rxn09360_c0)
   ATP + UDP MurNAc + L alanine D glutamate meso 2 6 diaminoheptanedioate D alanine -> H plus + ADP + Phosphate + UDP N acetylmuramoyl L alanyl D gamma glutamyl meso 2 6 diaminopimelate D alanine  (cytosol_0)
   Note: PROTEIN_ASSOCIATION:3B05.fsa_assembly.RAST.CDS.3178

882. N Acetyl D glucosamineanhydrousN Acetylmuramyl tetrapeptide amidase periplasm (3B05_Kbase.sbml_R_rxn08076_c0)
   H2O + N Acetyl D glucosamineanhydrousN Acetylmuramyl tetrapeptide <-> L alanine D glutamate meso 2 6 diaminoheptanedioate D alanine + N Acetyl D glucosamineanhydrousN Acetylmuramic acid  (cytosol_0)
   Note: PROTEIN_ASSOCIATION:(3B05.fsa_assembly.RAST.CDS.1026 or 3B05.fsa_assembly.RAST.CDS.84)

883. N Acetyl D glucosamineanhydrousN Acetylmuramyl tripeptide amidase periplasm (3B05_Kbase.sbml_R_rxn08073_c0)
   H2O + N Acetyl D glucosamineanhydrousN Acetylmuramyl tripeptide <-> L alanine D glutamate meso 2 6 diaminoheptanedioate + N Acetyl D glucosamineanhydrousN Acetylmuramic acid  (cytosol_0)
   Note: PROTEIN_ASSOCIATION:(3B05.fsa_assembly.RAST.CDS.1026 or 3B05.fsa_assembly.RAST.CDS.84)

884. anhydrous N Acetylmuramyl tripeptide amidase (3B05_Kbase.sbml_R_rxn08123_c0)
   H2O + 1 6 anhydrous N Acetylmuramyl tripeptide <-> 1 6 anhydrous N Acetylmuramate + L alanine D glutamate meso 2 6 diaminoheptanedioate  (cytosol_0)
   Note: PROTEIN_ASSOCIATION:(3B05.fsa_assembly.RAST.CDS.1026 or 3B05.fsa_assembly.RAST.CDS.84)

885. 1 6 anhydrous N Acetylmuramate kinase (3B05_Kbase.sbml_R_rxn08136_c0)
   ATP + H2O + 1 6 anhydrous N Acetylmuramate -> ADP + MurNAc 6 phosphate  (cytosol_0)
   Note: PROTEIN_ASSOCIATION:3B05.fsa_assembly.RAST.CDS.1469

886. GTP 7 8 8 9 dihydrolase diphosphate forming (3B05_Kbase.sbml_R_rxn00300_c0)
   3 H2O + GTP -> PPi + 3 H plus + Formate + 2 5 Diamino 6 5 phosphoribosylamino 4 pyrimidineone  (cytosol_0)
   Note: PROTEIN_ASSOCIATION:(3B05.fsa_assembly.RAST.CDS.586 or 3B05.fsa_assembly.RAST.CDS.581)

887. lactate oxidation (3B05_Kbase.sbml_R_rxn08792_c0)
   Ubiquinone 8 + L Lactate -> Pyruvate + Ubiquinol 8  (cytosol_0)
   Note: PROTEIN_ASSOCIATION:(3B05.fsa_assembly.RAST.CDS.2843 or 3B05.fsa_assembly.RAST.CDS.1414)

888. sarcosine oxygen oxidoreductase demethylating (3B05_Kbase.sbml_R_rxn00433_c0)
   H2O + O2 + Sarcosine -> Glycine + H2O2 + Formaldehyde  (cytosol_0)
   Note: PROTEIN_ASSOCIATION:((3B05.fsa_assembly.RAST.CDS.1285 and 3B05.fsa_assembly.RAST.CDS.1287) or 3B05.fsa_assembly.RAST.CDS.1284 or 3B05.fsa_assembly.RAST.CDS.1286)

889. O4 succinyl L homoserine hydrogen sulfide S 3 amino 3 carboxypropyltransferase (3B05_Kbase.sbml_R_rxn05957_c0)
   H2S + O Succinyl L homoserine -> Homocysteine + Succinate  (cytosol_0)
   Note: PROTEIN_ASSOCIATION:(3B05.fsa_assembly.RAST.CDS.1477 or 3B05.fsa_assembly.RAST.CDS.2235)

890. 3R 3 Hydroxypalmitoyl acyl carrier protein hydro lyase (3B05_Kbase.sbml_R_rxn05335_c0)
   HMA <-> H2O + 2E Tetradecenoyl acp  (cytosol_0)
   Note: PROTEIN_ASSOCIATION:3B05.fsa_assembly.RAST.CDS.1948

891. ATP 5 dehydro 2 deoxy D gluconate 6 phosphotransferase (3B05_Kbase.sbml_R_rxn03023_c0)
   ATP + 5 Dehydro 2 deoxy D gluconate -> H plus + ADP + DKHP  (cytosol_0)
   Note: PROTEIN_ASSOCIATION:(3B05.fsa_assembly.RAST.CDS.2434 or 3B05.fsa_assembly.RAST.CDS.2394)

892. sn Glycero 3 phosphocholine glycerophosphohydrolase (3B05_Kbase.sbml_R_rxn00758_c0)
   H2O + Glycerophosphocholine -> H plus + Glycerol 3 phosphate + Choline  (cytosol_0)
   Note: PROTEIN_ASSOCIATION:(3B05.fsa_assembly.RAST.CDS.501 or 3B05.fsa_assembly.RAST.CDS.2855)

893. S Hydroxydecanoyl CoA hydro lyase (3B05_Kbase.sbml_R_rxn03245_c0)
   S Hydroxydecanoyl CoA <-> H2O + 2E Decenoyl CoA  (cytosol_0)
   Note: PROTEIN_ASSOCIATION:((3B05.fsa_assembly.RAST.CDS.3078 or 3B05.fsa_assembly.RAST.CDS.2810 or 3B05.fsa_assembly.RAST.CDS.905 or 3B05.fsa_assembly.RAST.CDS.888) or 3B05.fsa_assembly.RAST.CDS.3070)

894. diacylglycerol kinase n C16 0 (3B05_Kbase.sbml_R_rxn08297_c0)
   ATP + 1 2 Diacyl sn glycerol dihexadecanoyl -> ADP + 1 2 dihexadecanoyl sn glycerol 3 phosphate  (cytosol_0)
   Note: PROTEIN_ASSOCIATION:(3B05.fsa_assembly.RAST.CDS.2477 or 3B05.fsa_assembly.RAST.CDS.1693)

895. S 3 Hydroxydodecanoyl CoA hydro lyase (3B05_Kbase.sbml_R_rxn02911_c0)
   S 3 Hydroxydodecanoyl CoA <-> H2O + 2E Dodecenoyl CoA  (cytosol_0)
   Note: PROTEIN_ASSOCIATION:((3B05.fsa_assembly.RAST.CDS.888 or 3B05.fsa_assembly.RAST.CDS.905 or 3B05.fsa_assembly.RAST.CDS.2810 or 3B05.fsa_assembly.RAST.CDS.3078) or 3B05.fsa_assembly.RAST.CDS.3070)

896. Undecaprenyl diphospho N acetylmuramoyl N acetylglucosamine (3B05_Kbase.sbml_R_rxn03406_c0)
   ATP + NH3 + Undecaprenyl diphospho N acetylmuramoyl N acetylglucosamine L alanyl D glutamyl L lysyl D alanyl D alanine -> H plus + ADP + Phosphate + Undecaprenyl diphospho N acetylmuramoyl N acetylglucosamine L alanyl D glutaminyl L lysyl D alanyl D alanine  (cytosol_0)
   Note: PROTEIN_ASSOCIATION:3B05.fsa_assembly.RAST.CDS.3394

897. 5 aminolevulinate hydro lyase adding 5 aminolevulinate and cyclizing porphobilinogen forming (3B05_Kbase.sbml_R_rxn00029_c0)
   2 5 Aminolevulinate -> H plus + 2 H2O + Porphobilinogen  (cytosol_0)
   Note: PROTEIN_ASSOCIATION:3B05.fsa_assembly.RAST.CDS.1379

898. porphobilinogen 4 2 carboxyethyl 3 carboxymethylpyrrol 2 ylmethyltransferase hydrolysing (3B05_Kbase.sbml_R_rxn00060_c0)
   H2O + 4 Porphobilinogen -> 4 NH3 + Hydroxymethylbilane  (cytosol_0)
   Note: PROTEIN_ASSOCIATION:3B05.fsa_assembly.RAST.CDS.1774

899. Hydroxymethylbilane hydro lyasecyclizing (3B05_Kbase.sbml_R_rxn02264_c0)
   Hydroxymethylbilane <-> H2O + UroporphyrinogenIII  (cytosol_0)
   Note: PROTEIN_ASSOCIATION:3B05.fsa_assembly.RAST.CDS.1773

900. Acylamide aminohydrolase (3B05_Kbase.sbml_R_rxn03869_c0)
   H2O + Benzamide -> NH3 + Benzoate  (cytosol_0)
   Note: PROTEIN_ASSOCIATION:(3B05.fsa_assembly.RAST.CDS.2819 or 3B05.fsa_assembly.RAST.CDS.2944)

901. 11 methyl 3 hydroxy dodecanoyl ACP hydro lyase (3B05_Kbase.sbml_R_rxn05398_c0)
   11 methyl 3 hydroxy dodecanoyl ACP <-> H2O + 11 methyl trans dodec 2 enoyl ACP  (cytosol_0)
   Note: PROTEIN_ASSOCIATION:(3B05.fsa_assembly.RAST.CDS.1948 or 3B05.fsa_assembly.RAST.CDS.467)

902. D glucarate hydro lyase (3B05_Kbase.sbml_R_rxn07845_c0)
   D Glucarate -> H2O + 2 Dehydro 3 deoxy D glucarate  (cytosol_0)
   Note: PROTEIN_ASSOCIATION:3B05.fsa_assembly.RAST.CDS.1552

903. 6 methyl 3 hydroxy octanoyl ACP hydro lyase (3B05_Kbase.sbml_R_rxn05365_c0)
   6 methyl 3 hydroxy octanoyl ACP <-> H2O + 6 methyl trans oct 2 enoyl ACP  (cytosol_0)
   Note: PROTEIN_ASSOCIATION:3B05.fsa_assembly.RAST.CDS.1948

904. propanoyl CoA NADP plus 2 oxidoreductase (3B05_Kbase.sbml_R_rxn00668_c0)
   NADPH + Acrylyl CoA <-> NADP + Propionyl CoA  (cytosol_0)
   Note: PROTEIN_ASSOCIATION:3B05.fsa_assembly.RAST.CDS.3025

905. propanoyl CoA phosphate propanoyltransferase (3B05_Kbase.sbml_R_rxn00670_c0)
   Phosphate + Propionyl CoA <-> CoA + Propionyl phosphate  (cytosol_0)
   Note: PROTEIN_ASSOCIATION:3B05.fsa_assembly.RAST.CDS.3220

906. 2 Methyl 3 oxopropanoate NAD plus oxidoreductase CoA propanoylating (3B05_Kbase.sbml_R_rxn00671_c0)
   CoA + NAD + 3 Oxo 2 methylpropanoate <-> NADH + CO2 + Propionyl CoA  (cytosol_0)
   Note: PROTEIN_ASSOCIATION:3B05.fsa_assembly.RAST.CDS.3072

907. 4 Guanidinobutanamide amidohydrolase (3B05_Kbase.sbml_R_rxn02275_c0)
   H2O + 4 Guanidinobutanamide -> NH3 + 4 Guanidinobutanoate  (cytosol_0)
   Note: PROTEIN_ASSOCIATION:(3B05.fsa_assembly.RAST.CDS.2819 or 3B05.fsa_assembly.RAST.CDS.2944)

908. 3 hydroxyacyl acyl carrier protein dehydratase n C12 1 (3B05_Kbase.sbml_R_rxn07976_c0)
   R 3 hydroxy cis dodec 5 enoyl acyl carrier protein <-> H2O + trans 3 cis 5 dodecenoyl acyl carrier protein  (cytosol_0)
   Note: PROTEIN_ASSOCIATION:(3B05.fsa_assembly.RAST.CDS.1948 or 3B05.fsa_assembly.RAST.CDS.467)

909. ATP GDP phosphotransferase (3B05_Kbase.sbml_R_rxn00237_c0)
   ATP + GDP <-> ADP + GTP  (cytosol_0)
   Note: PROTEIN_ASSOCIATION:3B05.fsa_assembly.RAST.CDS.1046

910. Adenosine 5 monophosphate phosphohydrolase (3B05_Kbase.sbml_R_rxn00132_c0)
   H2O + AMP -> Phosphate + Adenosine  (cytosol_0)
   Note: PROTEIN_ASSOCIATION:(3B05.fsa_assembly.RAST.CDS.2289 or 3B05.fsa_assembly.RAST.CDS.456 or 3B05.fsa_assembly.RAST.CDS.1607)

911. 3 hydroxyacyl acyl carrier protein dehydratase n C18 1 (3B05_Kbase.sbml_R_rxn07980_c0)
   R 3 hydroxy cis vacc 11 enoyl acyl carrier protein <-> H2O + trans 3 cis 11 vacceoyl acyl carrier protein  (cytosol_0)
   Note: PROTEIN_ASSOCIATION:3B05.fsa_assembly.RAST.CDS.1948

912. 2 Deoxy D glucose 6 phosphate phosphohydrolase (3B05_Kbase.sbml_R_rxn01883_c0)
   H2O + 2 Deoxy D glucose 6 phosphate -> H plus + Phosphate + 2 Deoxy D glucose  (cytosol_0)
   Note: PROTEIN_ASSOCIATION:3B05.fsa_assembly.RAST.CDS.48

913. superoxide superoxide oxidoreductase (3B05_Kbase.sbml_R_rxn00206_c0)
   O2 + H2O2 -> 2 H plus + 2 O2  (cytosol_0)
   Note: PROTEIN_ASSOCIATION:3B05.fsa_assembly.RAST.CDS.1612

914. 14 methyl 3 hydroxy hexa decanoyl ACP hydro lyase (3B05_Kbase.sbml_R_rxn05381_c0)
   14 methyl 3 hydroxy hexa decanoyl ACP <-> H2O + 14 methyl trans hexa dec 2 enoyl ACP  (cytosol_0)
   Note: PROTEIN_ASSOCIATION:(3B05.fsa_assembly.RAST.CDS.1948 or 3B05.fsa_assembly.RAST.CDS.467)

915. GTP 7 8 8 9 dihydrolase (3B05_Kbase.sbml_R_rxn00299_c0)
   H2O + GTP -> H plus + Formate + 7 8 Dihydroneopterin 3 triphosphate  (cytosol_0)
   Note: PROTEIN_ASSOCIATION:(3B05.fsa_assembly.RAST.CDS.3269 or 3B05.fsa_assembly.RAST.CDS.2705)

916. 2 Amino 4 hydroxy 6 erythro 1 2 3 trihydroxypropyl dihydropteridine triphosphate phosphohydrolase alkaline optimum (3B05_Kbase.sbml_R_rxn03167_c0)
   3 H2O + 7 8 Dihydroneopterin 3 triphosphate -> 3 H plus + 3 Phosphate + Dihydroneopterin  (cytosol_0)
   Note: PROTEIN_ASSOCIATION:(3B05.fsa_assembly.RAST.CDS.3426 or 3B05.fsa_assembly.RAST.CDS.3355 or 3B05.fsa_assembly.RAST.CDS.3530 or 3B05.fsa_assembly.RAST.CDS.3531 or 3B05.fsa_assembly.RAST.CDS.3541)

917. 2 amino 4 hydroxy 6 D erythro 1 2 3 trihydroxypropyl 7 8 dihydropteridine glycolaldehyde lyase (3B05_Kbase.sbml_R_rxn02504_c0)
   Dihydroneopterin <-> Glycolaldehyde + 6 hydroxymethyl dihydropterin  (cytosol_0)
   Note: PROTEIN_ASSOCIATION:3B05.fsa_assembly.RAST.CDS.310

918. ATP 2 amino 4 hydroxy 6 hydroxymethyl 7 8 dihydropteridine 6 pyrophosphotransferase (3B05_Kbase.sbml_R_rxn02503_c0)
   ATP + 6 hydroxymethyl dihydropterin -> 2 Amino 4 hydroxy 6 hydroxymethyl 7 8 dihydropteridinediphosphate + H plus + AMP  (cytosol_0)
   Note: PROTEIN_ASSOCIATION:(3B05.fsa_assembly.RAST.CDS.309 or 3B05.fsa_assembly.RAST.CDS.1448)

919. Choline sulfate sulfohydrolase (3B05_Kbase.sbml_R_rxn00756_c0)
   H2O + Choline sulfate -> H plus + Sulfate + Choline  (cytosol_0)
   Note: PROTEIN_ASSOCIATION:3B05.fsa_assembly.RAST.CDS.1066

920. Sulfate adenyltransferase (3B05_Kbase.sbml_R_rxn09240_c0)
   ATP + H2O + GTP + Sulfate -> PPi + H plus + Phosphate + GDP + APS  (cytosol_0)
   Note: PROTEIN_ASSOCIATION:((3B05.fsa_assembly.RAST.CDS.324 or 3B05.fsa_assembly.RAST.CDS.30) and (3B05.fsa_assembly.RAST.CDS.31 or 3B05.fsa_assembly.RAST.CDS.325))

921. ATP adenylylsulfate 3 phosphotransferase (3B05_Kbase.sbml_R_rxn00361_c0)
   ATP + APS -> H plus + ADP + 3 phosphoadenylylsulfate  (cytosol_0)
   Note: PROTEIN_ASSOCIATION:3B05.fsa_assembly.RAST.CDS.325

922. ATP sulfate adenylyltransferase (3B05_Kbase.sbml_R_rxn00379_c0)
   ATP + Sulfate -> PPi + APS  (cytosol_0)
   Note: PROTEIN_ASSOCIATION:((3B05.fsa_assembly.RAST.CDS.30 or 3B05.fsa_assembly.RAST.CDS.324) or (3B05.fsa_assembly.RAST.CDS.325 or 3B05.fsa_assembly.RAST.CDS.31))

923. aldehyde dehydrogenase aminoacetaldehyde NAD (3B05_Kbase.sbml_R_rxn05735_c0)
   H2O + NAD + Aminoacetaldehyde -> 2 H plus + Glycine + NADH  (cytosol_0)
   Note: PROTEIN_ASSOCIATION:(3B05.fsa_assembly.RAST.CDS.447 or 3B05.fsa_assembly.RAST.CDS.1358)

924. ATP 4 amino 5 hydroxymethyl 2 methylpyrimidine 5 phosphotransferase (3B05_Kbase.sbml_R_rxn02484_c0)
   ATP + Toxopyrimidine -> H plus + ADP + 4 Amino 5 phosphomethyl 2 methylpyrimidine  (cytosol_0)
   Note: PROTEIN_ASSOCIATION:3B05.fsa_assembly.RAST.CDS.3420

925. R04175 (3B05_Kbase.sbml_R_rxn02916_c0)
   2 Oxo 6 aminocaproate -> H plus + H2O + delta1 Piperideine 2 carboxylate  (cytosol_0)
   Note: PROTEIN_ASSOCIATION:Unknown

926. Cytidine 5 monophosphate phosphohydrolase (3B05_Kbase.sbml_R_rxn00363_c0)
   CMP + H2O -> Phosphate + Cytidine  (cytosol_0)
   Note: PROTEIN_ASSOCIATION:(3B05.fsa_assembly.RAST.CDS.2289 or 3B05.fsa_assembly.RAST.CDS.456 or 3B05.fsa_assembly.RAST.CDS.1603)

927. RXN0 6979c (3B05_Kbase.sbml_R_rxn12643_c0)
   H2O + Ala Leu -> L Alanine + L Leucine  (cytosol_0)
   Note: PROTEIN_ASSOCIATION:(3B05.fsa_assembly.RAST.CDS.478 or 3B05.fsa_assembly.RAST.CDS.997 or 3B05.fsa_assembly.RAST.CDS.3320)

928. ATP L homoserine O phosphotransferase (3B05_Kbase.sbml_R_rxn01300_c0)
   ATP + L Homoserine -> H plus + ADP + O Phospho L homoserine  (cytosol_0)
   Note: PROTEIN_ASSOCIATION:(3B05.fsa_assembly.RAST.CDS.1866 or 3B05.fsa_assembly.RAST.CDS.3496)

929. O phospho L homoserine phosphate lyase adding waterL threonine forming (3B05_Kbase.sbml_R_rxn01069_c0)
   H2O + O Phospho L homoserine -> Phosphate + L Threonine  (cytosol_0)
   Note: PROTEIN_ASSOCIATION:3B05.fsa_assembly.RAST.CDS.767

930. R04336 (3B05_Kbase.sbml_R_rxn03012_c0)
   L 2 Amino 6 oxopimelate -> H plus + H2O + tetrahydrodipicolinate  (cytosol_0)
   Note: PROTEIN_ASSOCIATION:Unknown

931. 1D myo Inositol 3 phosphate phosphohydrolase (3B05_Kbase.sbml_R_rxn00883_c0)
   H2O + Inositol 3 phosphate -> Phosphate + L Inositol  (cytosol_0)
   Note: PROTEIN_ASSOCIATION:3B05.fsa_assembly.RAST.CDS.1036

932. 15 methyl 3 hydroxy hexa decanoyl ACP hydro lyase (3B05_Kbase.sbml_R_rxn05406_c0)
   15 methyl 3 hydroxy hexa decanoyl ACP <-> H2O + 15 methyl trans hexa dec 2 enoyl ACP  (cytosol_0)
   Note: PROTEIN_ASSOCIATION:(3B05.fsa_assembly.RAST.CDS.1948 or 3B05.fsa_assembly.RAST.CDS.467)

933. FACOAL170anteiso (3B05_Kbase.sbml_R_rxn05251_c0)
   ATP + CoA + fa12 -> PPi + AMP + fa12coa  (cytosol_0)
   Note: PROTEIN_ASSOCIATION:(3B05.fsa_assembly.RAST.CDS.885 or 3B05.fsa_assembly.RAST.CDS.2862 or 3B05.fsa_assembly.RAST.CDS.267)

934. P1 P4 bis5 adenosyl tetraphosphate nucleotidebisphosphohydrolase (3B05_Kbase.sbml_R_rxn00095_c0)
   H2O + AppppA -> 2 ADP  (cytosol_0)
   Note: PROTEIN_ASSOCIATION:3B05.fsa_assembly.RAST.CDS.306

935. D Glucarate hydro lyase (3B05_Kbase.sbml_R_rxn01989_c0)
   D Glucarate -> H2O + 5 Dehydro 4 deoxy D glucarate  (cytosol_0)
   Note: PROTEIN_ASSOCIATION:3B05.fsa_assembly.RAST.CDS.1552

936. 3 hydroxyacyl acyl carrier protein dehydratase n C16 1 (3B05_Kbase.sbml_R_rxn07978_c0)
   R 3 hydroxy cis palm 9 eoyl acyl carrier protein <-> H2O + trans 3 cis 9 palmitoleoyl acyl carrier protein  (cytosol_0)
   Note: PROTEIN_ASSOCIATION:3B05.fsa_assembly.RAST.CDS.1948

937. polyphosphate kinase (3B05_Kbase.sbml_R_rxn09176_c0)
   ATP + Phosphate <-> PPi + ADP  (cytosol_0)
   Note: PROTEIN_ASSOCIATION:3B05.fsa_assembly.RAST.CDS.1380

938. hydrogen peroxide hydrogen peroxide oxidoreductase (3B05_Kbase.sbml_R_rxn00006_c0)
   2 H2O + O2 -> 2 H2O2  (cytosol_0)
   Note: PROTEIN_ASSOCIATION:3B05.fsa_assembly.RAST.CDS.2497

939. 5 Deoxy glucuranate isomerase (3B05_Kbase.sbml_R_rxn12146_c0)
   5 Deoxy glucuronic acid <-> DKH  (cytosol_0)
   Note: PROTEIN_ASSOCIATION:(3B05.fsa_assembly.RAST.CDS.2433 or 3B05.fsa_assembly.RAST.CDS.3300)

940. ATP 5 dehydro 2 deoxy D gluconate 6 phosphotransferase (3B05_Kbase.sbml_R_rxn03932_c0)
   ATP + DKH -> H plus + ADP + DKHP  (cytosol_0)
   Note: PROTEIN_ASSOCIATION:(3B05.fsa_assembly.RAST.CDS.2434 or 3B05.fsa_assembly.RAST.CDS.2394)

941. Imidazole acetaldehyde NAD plus oxidoreductase (3B05_Kbase.sbml_R_rxn02853_c0)
   H2O + NAD + Imidazole acetaldehyde -> 2 H plus + NADH + 4 Imidazoleacetate  (cytosol_0)
   Note: PROTEIN_ASSOCIATION:(3B05.fsa_assembly.RAST.CDS.1358 or 3B05.fsa_assembly.RAST.CDS.447)

942. GDP phosphohydrolase (3B05_Kbase.sbml_R_rxn00236_c0)
   H2O + GDP -> 2 H plus + Phosphate + GMP  (cytosol_0)
   Note: PROTEIN_ASSOCIATION:3B05.fsa_assembly.RAST.CDS.3407

943. isohexadecanoyl Diacylglycerol kinase (3B05_Kbase.sbml_R_rxn10258_c0)
   ATP + 1 2 Diisohexadecanoyl sn glycerol -> ADP + 1 2 diisohexadecanoyl sn glycerol 3 phosphate  (cytosol_0)
   Note: PROTEIN_ASSOCIATION:(3B05.fsa_assembly.RAST.CDS.1693 or 3B05.fsa_assembly.RAST.CDS.2477)

944. Lysophospholipase L2 2 acylglycerophosphoglycerol n C14 1 (3B05_Kbase.sbml_R_rxn08847_c0)
   H2O + 2 Acyl sn glycero 3 phosphoglycerol tetradec 7 enoyl -> H plus + tetradecenoate + Glycerophosphoglycerol  (cytosol_0)
   Note: PROTEIN_ASSOCIATION:3B05.fsa_assembly.RAST.CDS.633

945. 2 acyl glycerophospho ethanolamine acyltransferase n C14 1 (3B05_Kbase.sbml_R_rxn07948_c0)
   ATP + tetradecenoate + 2 Acyl sn glycero 3 phosphoethanolamine tetradec 7 enoyl -> PPi + H plus + AMP + phosphatidylethanolamine ditetradec 7 enoyl  (cytosol_0)
   Note: PROTEIN_ASSOCIATION:(3B05.fsa_assembly.RAST.CDS.2637 or 3B05.fsa_assembly.RAST.CDS.2637)

946. diacylglycerol kinase n C18 0 (3B05_Kbase.sbml_R_rxn08299_c0)
   ATP + 1 2 Diacyl sn glycerol dioctadecanoyl -> ADP + 1 2 dioctadecanoyl sn glycerol 3 phosphate  (cytosol_0)
   Note: PROTEIN_ASSOCIATION:(3B05.fsa_assembly.RAST.CDS.2477 or 3B05.fsa_assembly.RAST.CDS.1693)

947. Carbon dioxide ammonia ligase ADP forming carbamate phosphorylating (3B05_Kbase.sbml_R_rxn00113_c0)
   2 ATP + H2O + CO2 + NH3 -> 3 H plus + 2 ADP + Phosphate + Carbamoylphosphate  (cytosol_0)
   Note: PROTEIN_ASSOCIATION:3B05.fsa_assembly.RAST.CDS.460

948. Nicotinamide amidohydrolase (3B05_Kbase.sbml_R_rxn00938_c0)
   H2O + Nicotinamide -> NH3 + Niacin  (cytosol_0)
   Note: PROTEIN_ASSOCIATION:3B05.fsa_assembly.RAST.CDS.1822

949. RXN0 382c (3B05_Kbase.sbml_R_rxn08380_c0)
   ATP + 1 Deoxy D xylulose -> H plus + ADP + 1 deoxy D xylulose5 phosphate  (cytosol_0)
   Note: PROTEIN_ASSOCIATION:(3B05.fsa_assembly.RAST.CDS.2015 or 3B05.fsa_assembly.RAST.CDS.46)

950. ATP IDP phosphotransferase (3B05_Kbase.sbml_R_rxn00515_c0)
   ATP + IDP <-> ADP + ITP  (cytosol_0)
   Note: PROTEIN_ASSOCIATION:3B05.fsa_assembly.RAST.CDS.1046

951. Inosine 5 triphosphate pyrophosphohydrolase (3B05_Kbase.sbml_R_rxn00514_c0)
   H2O + ITP -> PPi + 2 H plus + IMP  (cytosol_0)
   Note: PROTEIN_ASSOCIATION:3B05.fsa_assembly.RAST.CDS.669

952. Inosine 5 monophosphate phosphohydrolase (3B05_Kbase.sbml_R_rxn00831_c0)
   IMP + H2O -> Phosphate + Inosine  (cytosol_0)
   Note: PROTEIN_ASSOCIATION:(3B05.fsa_assembly.RAST.CDS.2289 or 3B05.fsa_assembly.RAST.CDS.456 or 3B05.fsa_assembly.RAST.CDS.1603)

953. 2 3 Dihydroxy 3 methylpentanoate hydro lyase (3B05_Kbase.sbml_R_rxn03437_c0)
   2 3 Dihydroxy 3 methylvalerate -> H2O + 3MOP  (cytosol_0)
   Note: PROTEIN_ASSOCIATION:3B05.fsa_assembly.RAST.CDS.702

954. 1D myo Inositol 4 phosphate phosphohydrolase (3B05_Kbase.sbml_R_rxn00882_c0)
   H2O + Inositol 4 phosphate -> Phosphate + L Inositol  (cytosol_0)
   Note: PROTEIN_ASSOCIATION:3B05.fsa_assembly.RAST.CDS.1036

955. S 3 Hydroxyisobutyryl CoA hydro lyase (3B05_Kbase.sbml_R_rxn02949_c0)
   H2O + Methacrylyl CoA <-> S 3 Hydroxyisobutyryl CoA  (cytosol_0)
   Note: PROTEIN_ASSOCIATION:(3B05.fsa_assembly.RAST.CDS.888 or 3B05.fsa_assembly.RAST.CDS.905 or 3B05.fsa_assembly.RAST.CDS.2810 or 3B05.fsa_assembly.RAST.CDS.3078)

956. S 3 Hydroxyisobutyryl CoA hydrolase (3B05_Kbase.sbml_R_rxn03433_c0)
   H2O + S 3 Hydroxyisobutyryl CoA -> H plus + CoA + 3 Hydroxyisobutyrate  (cytosol_0)
   Note: PROTEIN_ASSOCIATION:3B05.fsa_assembly.RAST.CDS.3069

957. ADP ribose ribophosphohydrolase (3B05_Kbase.sbml_R_rxn00775_c0)
   H2O + ADPribose -> 2 H plus + AMP + ribose 5 phosphate  (cytosol_0)
   Note: PROTEIN_ASSOCIATION:3B05.fsa_assembly.RAST.CDS.762

958. 2S 3S 3 Hydroxy 2 methylbutanoyl CoA hydro liase (3B05_Kbase.sbml_R_rxn02934_c0)
   2 methyl 3 hydroxy butyryl CoA <-> H2O + Tiglyl CoA  (cytosol_0)
   Note: PROTEIN_ASSOCIATION:(3B05.fsa_assembly.RAST.CDS.905 or 3B05.fsa_assembly.RAST.CDS.888 or 3B05.fsa_assembly.RAST.CDS.3078 or 3B05.fsa_assembly.RAST.CDS.2810)

959. Branched chain acyl CoA dehydrogenase (3B05_Kbase.sbml_R_rxn02270_c0)
   FADH2 + Tiglyl CoA -> H plus + FAD + 2 Methylbutyryl CoA  (cytosol_0)
   Note: PROTEIN_ASSOCIATION:3B05.fsa_assembly.RAST.CDS.3071

960. 13 methyl 3 hydroxy tetra decanoyl ACP hydro lyase (3B05_Kbase.sbml_R_rxn05402_c0)
   13 methyl 3 hydroxy tetra decanoyl ACP <-> H2O + 13 methyl trans tetra dec 2 enoyl ACP  (cytosol_0)
   Note: PROTEIN_ASSOCIATION:3B05.fsa_assembly.RAST.CDS.1948

961. O phospho L serine phosphohydrolase (3B05_Kbase.sbml_R_rxn00420_c0)
   H2O + phosphoserine -> Phosphate + L Serine  (cytosol_0)
   Note: PROTEIN_ASSOCIATION:(3B05.fsa_assembly.RAST.CDS.1597 or 3B05.fsa_assembly.RAST.CDS.837 or 3B05.fsa_assembly.RAST.CDS.3496 or 3B05.fsa_assembly.RAST.CDS.1171)

962. 3 hydroxyacyl acyl carrier protein dehydratase n C18 0 (3B05_Kbase.sbml_R_rxn07979_c0)
   R 3 Hydroxyoctadecanoyl acyl carrierprotein <-> H2O + trans octadec 2 enoyl acyl carrier protein  (cytosol_0)
   Note: PROTEIN_ASSOCIATION:3B05.fsa_assembly.RAST.CDS.467

963. hydrogenobyrinic acid a c diamide cobalt cobalt ligase ADP forming (3B05_Kbase.sbml_R_rxn03542_c0)
   ATP + H2O + Co2 plus + Hydrogenobyrinate diamide -> 2 H plus + ADP + Phosphate + CobIIyrinate diamide  (cytosol_0)
   Note: PROTEIN_ASSOCIATION:3B05.fsa_assembly.RAST.CDS.1237

964. 10 methyl 3 hydroxy dodecanoyl ACP hydro lyase (3B05_Kbase.sbml_R_rxn05373_c0)
   10 methyl 3 hydroxy dodecanoyl ACP <-> H2O + 10 methyl trans dodec 2 enoyl ACP  (cytosol_0)
   Note: PROTEIN_ASSOCIATION:(3B05.fsa_assembly.RAST.CDS.1948 or 3B05.fsa_assembly.RAST.CDS.467)

965. 3R 3 Hydroxybutanoyl acyl carrier protein hydro lyase (3B05_Kbase.sbml_R_rxn05330_c0)
   D 3 Hydroxyhexanoyl acp <-> H2O + 2E Hexenoyl acp  (cytosol_0)
   Note: PROTEIN_ASSOCIATION:(3B05.fsa_assembly.RAST.CDS.1948 or 3B05.fsa_assembly.RAST.CDS.467)

966. Propionyladenylate CoA propionyltransferase (3B05_Kbase.sbml_R_rxn00675_c0)
   CoA + Propionyladenylate -> H plus + AMP + Propionyl CoA  (cytosol_0)
   Note: PROTEIN_ASSOCIATION:(3B05.fsa_assembly.RAST.CDS.3067 or 3B05.fsa_assembly.RAST.CDS.393)

967. R06063 (3B05_Kbase.sbml_R_rxn04132_c0)
   H2O + 5 Hydroxyisourate -> H plus + CO2 + R Allantoin  (cytosol_0)
   Note: PROTEIN_ASSOCIATION:Unknown

968. P1 P4 bis5 uridyl tetraphosphate uridylohydrolase (3B05_Kbase.sbml_R_rxn00714_c0)
   H2O + UppppU -> H plus + UMP + UTP  (cytosol_0)
   Note: PROTEIN_ASSOCIATION:3B05.fsa_assembly.RAST.CDS.3216

969. S Hydroxyoctanoyl CoA hydro lyase (3B05_Kbase.sbml_R_rxn03247_c0)
   S Hydroxyoctanoyl CoA <-> H2O + 2E Octenoyl CoA  (cytosol_0)
   Note: PROTEIN_ASSOCIATION:((3B05.fsa_assembly.RAST.CDS.888 or 3B05.fsa_assembly.RAST.CDS.905 or 3B05.fsa_assembly.RAST.CDS.2810 or 3B05.fsa_assembly.RAST.CDS.3078) or 3B05.fsa_assembly.RAST.CDS.3070)

970. UDP phosphohydrolase (3B05_Kbase.sbml_R_rxn00116_c0)
   UDP + H2O -> 2 H plus + Phosphate + UMP  (cytosol_0)
   Note: PROTEIN_ASSOCIATION:3B05.fsa_assembly.RAST.CDS.3407

971. ATP GTP 3 diphosphotransferase (3B05_Kbase.sbml_R_rxn00303_c0)
   ATP + GTP -> 2 H plus + AMP + Guanosine 5 triphosphate 3 diphosphate  (cytosol_0)
   Note: PROTEIN_ASSOCIATION:(3B05.fsa_assembly.RAST.CDS.3238 or 3B05.fsa_assembly.RAST.CDS.1209)

972. ATP diphosphate lyase cyclizing 3 5 cyclic AMP forming (3B05_Kbase.sbml_R_rxn00065_c0)
   ATP -> PPi + H plus + cAMP  (cytosol_0)
   Note: PROTEIN_ASSOCIATION:(3B05.fsa_assembly.RAST.CDS.694 or 3B05.fsa_assembly.RAST.CDS.3073)

973. O Phospho 4 hydroxy L threonine phospho lyase adding water (3B05_Kbase.sbml_R_rxn03446_c0)
   H2O + 4 Phosphonooxy threonine -> Phosphate + 4 Hydroxy L threonine  (cytosol_0)
   Note: PROTEIN_ASSOCIATION:3B05.fsa_assembly.RAST.CDS.767

974. 9 methyl 3 hydroxy decanoyl ACP hydro lyase (3B05_Kbase.sbml_R_rxn05394_c0)
   9 methyl 3 hydroxy decanoyl ACP <-> H2O + 9 methyl trans dec 2 enoyl ACP  (cytosol_0)
   Note: PROTEIN_ASSOCIATION:3B05.fsa_assembly.RAST.CDS.1948

975. ATP pantothenate 4 phosphotransferase (3B05_Kbase.sbml_R_rxn03047_c0)
   ATP + N Pantothenoylcysteine -> H plus + ADP + R 4 Phosphopantothenoyl L cysteine  (cytosol_0)
   Note: PROTEIN_ASSOCIATION:3B05.fsa_assembly.RAST.CDS.1583

976. Lysophospholipase L2 2 acylglycerophosphoethanolamine n C14 1 (3B05_Kbase.sbml_R_rxn08840_c0)
   H2O + 2 Acyl sn glycero 3 phosphoethanolamine tetradec 7 enoyl -> H plus + Glycerophosphoethanolamine + tetradecenoate  (cytosol_0)
   Note: PROTEIN_ASSOCIATION:3B05.fsa_assembly.RAST.CDS.633

977. NAD plus phosphohydrolase (3B05_Kbase.sbml_R_rxn00076_c0)
   H2O + NAD -> 2 H plus + AMP + Nicotinamide ribonucleotide  (cytosol_0)
   Note: PROTEIN_ASSOCIATION:3B05.fsa_assembly.RAST.CDS.2376

978. Nicotinamide ribonucleotide phosphohydrolase (3B05_Kbase.sbml_R_rxn01670_c0)
   H2O + Nicotinamide ribonucleotide -> Phosphate + N Ribosylnicotinamide  (cytosol_0)
   Note: PROTEIN_ASSOCIATION:(3B05.fsa_assembly.RAST.CDS.2289 or 3B05.fsa_assembly.RAST.CDS.456)

979. ATP nicotinamide nucleotide adenylyltransferase (3B05_Kbase.sbml_R_rxn00105_c0)
   ATP + Nicotinamide ribonucleotide -> PPi + NAD  (cytosol_0)
   Note: PROTEIN_ASSOCIATION:3B05.fsa_assembly.RAST.CDS.754

980. Propanoate CoA ligase ADP forming (3B05_Kbase.sbml_R_rxn00669_c0)
   ATP + CoA + Propionate -> ADP + Phosphate + Propionyl CoA  (cytosol_0)
   Note: PROTEIN_ASSOCIATION:3B05.fsa_assembly.RAST.CDS.2093

981. R04293 (3B05_Kbase.sbml_R_rxn02989_c0)
   2 Amino 3 carboxymuconate semialdehyde -> H2O + Quinolinate  (cytosol_0)
   Note: PROTEIN_ASSOCIATION:Unknown

982. FACOAL140ISO (3B05_Kbase.sbml_R_rxn05247_c0)
   ATP + CoA + fa1 -> PPi + AMP + fa1coa  (cytosol_0)
   Note: PROTEIN_ASSOCIATION:(3B05.fsa_assembly.RAST.CDS.2862 or 3B05.fsa_assembly.RAST.CDS.267 or 3B05.fsa_assembly.RAST.CDS.885)

983. 3R 3 Hydroxybutanoyl acyl carrier protein hydro lyase (3B05_Kbase.sbml_R_rxn05331_c0)
   D 3 Hydroxydodecanoyl acp <-> H2O + 2E Dodecenoyl acp  (cytosol_0)
   Note: PROTEIN_ASSOCIATION:(3B05.fsa_assembly.RAST.CDS.467 or 3B05.fsa_assembly.RAST.CDS.1948)

984. ATP cobIalamin Co beta adenosyltransferase (3B05_Kbase.sbml_R_rxn01084_c0)
   ATP + Cbl -> Triphosphate + Calomide  (cytosol_0)
   Note: PROTEIN_ASSOCIATION:(3B05.fsa_assembly.RAST.CDS.2135 or 3B05.fsa_assembly.RAST.CDS.3022)

985. 2 Phosphoglycolate phosphohydrolase (3B05_Kbase.sbml_R_rxn00980_c0)
   H2O + 2 Phosphoglycolate -> Phosphate + Glycolate  (cytosol_0)
   Note: PROTEIN_ASSOCIATION:(3B05.fsa_assembly.RAST.CDS.295 or 3B05.fsa_assembly.RAST.CDS.182 or 3B05.fsa_assembly.RAST.CDS.182 or 3B05.fsa_assembly.RAST.CDS.2286)

986. chitobiose N acetylglucosaminohydrolase (3B05_Kbase.sbml_R_rxn00016_c0)
   H2O + Chitobiose -> 2 N Acetyl D glucosamine  (cytosol_0)
   Note: PROTEIN_ASSOCIATION:3B05.fsa_assembly.RAST.CDS.2371

987. 5 6 Dihydrouracil amidohydrolase (3B05_Kbase.sbml_R_rxn01626_c0)
   H2O + Hydrouracil -> H plus + 3 Ureidopropanoate  (cytosol_0)
   Note: PROTEIN_ASSOCIATION:3B05.fsa_assembly.RAST.CDS.1345

988. 4a hydroxytetrahydrobiopterin hydro lyase (3B05_Kbase.sbml_R_rxn03236_c0)
   4a Hydroxytetrahydrobiopterin <-> H2O + Dihydrobiopterin  (cytosol_0)
   Note: PROTEIN_ASSOCIATION:3B05.fsa_assembly.RAST.CDS.3241

989. alpha D Glucose 1 phosphate 1 6 phosphomutase (3B05_Kbase.sbml_R_rxn00704_c0)
   Glucose 1 phosphate <-> D glucose 6 phosphate  (cytosol_0)
   Note: PROTEIN_ASSOCIATION:(3B05.fsa_assembly.RAST.CDS.1350 or 3B05.fsa_assembly.RAST.CDS.3410)

990. D glucose 6 phosphate NADP plus 1 oxidoreductase (3B05_Kbase.sbml_R_rxn00604_c0)
   NADP + D glucose 6 phosphate -> H plus + NADPH + 6 phospho D glucono 1 5 lactone  (cytosol_0)
   Note: PROTEIN_ASSOCIATION:3B05.fsa_assembly.RAST.CDS.1198

991. 6 Phospho D glucono 1 5 lactone lactonohydrolase (3B05_Kbase.sbml_R_rxn01476_c0)
   H2O + 6 phospho D glucono 1 5 lactone -> H plus + 6 Phospho D gluconate  (cytosol_0)
   Note: PROTEIN_ASSOCIATION:3B05.fsa_assembly.RAST.CDS.1197

992. 4 Aminobutyraldehyde NAD plus oxidoreductase (3B05_Kbase.sbml_R_rxn01459_c0)
   H2O + NADP + 4 Aminobutanal -> 2 H plus + NADPH + GABA  (cytosol_0)
   Note: PROTEIN_ASSOCIATION:(3B05.fsa_assembly.RAST.CDS.1358 or 3B05.fsa_assembly.RAST.CDS.447)

993. FACOAL170ISO (3B05_Kbase.sbml_R_rxn05252_c0)
   ATP + CoA + fa11 -> PPi + AMP + fa11coa  (cytosol_0)
   Note: PROTEIN_ASSOCIATION:(3B05.fsa_assembly.RAST.CDS.267 or 3B05.fsa_assembly.RAST.CDS.2862 or 3B05.fsa_assembly.RAST.CDS.885)

994. GTP phosphohydrolase (3B05_Kbase.sbml_R_rxn00241_c0)
   H2O + GTP -> H plus + Phosphate + GDP  (cytosol_0)
   Note: PROTEIN_ASSOCIATION:3B05.fsa_assembly.RAST.CDS.1018

995. 4 methyl 3 hydroxy hexanoyl ACP hydro lyase (3B05_Kbase.sbml_R_rxn05361_c0)
   4 methyl 3 hydroxy hexanoyl ACP <-> H2O + 4 methyl trans hex 2 enoyl ACP  (cytosol_0)
   Note: PROTEIN_ASSOCIATION:(3B05.fsa_assembly.RAST.CDS.1948 or 3B05.fsa_assembly.RAST.CDS.467)

996. 4 aminobutanal NAD plus 1 oxidoreductase (3B05_Kbase.sbml_R_rxn01851_c0)
   H2O + NAD + 4 Aminobutanal -> 2 H plus + NADH + GABA  (cytosol_0)
   Note: PROTEIN_ASSOCIATION:(3B05.fsa_assembly.RAST.CDS.1358 or 3B05.fsa_assembly.RAST.CDS.447)

997. 2 Deoxyadenosine 5 monophosphate phosphohydrolase (3B05_Kbase.sbml_R_rxn01507_c0)
   H2O + dAMP -> Phosphate + Deoxyadenosine  (cytosol_0)
   Note: PROTEIN_ASSOCIATION:(3B05.fsa_assembly.RAST.CDS.2289 or 3B05.fsa_assembly.RAST.CDS.456 or 3B05.fsa_assembly.RAST.CDS.1603)

998. FACOAL150ISO (3B05_Kbase.sbml_R_rxn05249_c0)
   ATP + CoA + fa3 -> PPi + AMP + fa3coa  (cytosol_0)
   Note: PROTEIN_ASSOCIATION:(3B05.fsa_assembly.RAST.CDS.2862 or 3B05.fsa_assembly.RAST.CDS.267 or 3B05.fsa_assembly.RAST.CDS.885)

999. isobutyryl CoA dehydrogenase (3B05_Kbase.sbml_R_rxn01924_c0)
   FADH2 + Methacrylyl CoA -> H plus + FAD + Isobutyryl CoA  (cytosol_0)
   Note: PROTEIN_ASSOCIATION:3B05.fsa_assembly.RAST.CDS.3071

1000. GTP diphosphohydrolase diphosphate forming (3B05_Kbase.sbml_R_rxn00301_c0)
   H2O + GTP -> PPi + 2 H plus + GMP  (cytosol_0)
   Note: PROTEIN_ASSOCIATION:3B05.fsa_assembly.RAST.CDS.3237

1001. 3R 3 Hydroxypalmitoyl acyl carrier protein hydro lyase (3B05_Kbase.sbml_R_rxn05332_c0)
   R 3 hydroxypalmitoyl acyl carrierprotein <-> H2O + 2E Hexadecenoyl acp  (cytosol_0)
   Note: PROTEIN_ASSOCIATION:(3B05.fsa_assembly.RAST.CDS.1948 or 3B05.fsa_assembly.RAST.CDS.467)

1002. Lysophospholipase L2 2 acylglycerophosphotidate n C14 1 (3B05_Kbase.sbml_R_rxn08819_c0)
   H2O + 2 tetradec 7 enoyl sn glycerol 3 phosphate -> 2 H plus + Glycerol 3 phosphate + tetradecenoate  (cytosol_0)
   Note: PROTEIN_ASSOCIATION:3B05.fsa_assembly.RAST.CDS.633

1003. S 3 Hydroxybutanoyl CoA 3 epimerase (3B05_Kbase.sbml_R_rxn02345_c0)
   S 3 Hydroxybutyryl CoA <-> R 3 Hydroxybutanoyl CoA  (cytosol_0)
   Note: PROTEIN_ASSOCIATION:(3B05.fsa_assembly.RAST.CDS.905 or 3B05.fsa_assembly.RAST.CDS.2810 or 3B05.fsa_assembly.RAST.CDS.3078)

1004. murein D D endopeptidase murein4px4px4p periplasm (3B05_Kbase.sbml_R_rxn08898_c0)
   H2O + three disacharide linked murein units tetrapeptide crosslinked tetrapeptide A2pm D ala tetrapeptide corsslinked tetrapeptide A2pm D ala middle of chain <-> three disacharide linked murein units tetrapeptide crosslinked tetrapeptide A2pm D ala one uncrosslinked tetrapaptide middle of chain  (cytosol_0)
   Note: PROTEIN_ASSOCIATION:(3B05.fsa_assembly.RAST.CDS.250 or 3B05.fsa_assembly.RAST.CDS.2354 or 3B05.fsa_assembly.RAST.CDS.747)